output_orthofinder_from_sf301 (PaulineGHG/aucomana): pentose phosphate pathway (partial)
Organism: an organism or community that the file does not name
3 reactions and 3 genes.

1. D-ribulose-5-phosphate 3-epimerase (RIBULP3EPIM-RXN)
   D-ribulose 5-phosphate <=> D-xylulose 5-phosphate  (cytosol)
   Genes: EcHS_A3582

2. transketolase 2 isozyme (1TRANSKETO-RXN)
   D-sedoheptulose 7-phosphate + D-glyceraldehyde 3-phosphate <=> D-ribose 5-phosphate + D-xylulose 5-phosphate  (cytosol)
   Genes: (EcHS_A3093) or (EcHS_A2594)

3. transketolase 2 isozyme (2TRANSKETO-RXN)
   D-erythrose 4-phosphate + D-xylulose 5-phosphate <=> β-D-fructofuranose 6-phosphate + D-glyceraldehyde 3-phosphate  (cytosol)
   Genes: (EcHS_A3093) or (EcHS_A2594)